Cardiolipin Biosynthesis CL(16:0/20:4(5Z,8Z,11Z,14Z)/18:2(9Z,12Z)/14:0) (SMP0207440)

Organism: Homo sapiens
Category: Metabolic

Description
Cardiolipin (CL) is an important component of the inner mitochondrial membrane where it constitutes about 20% of the total lipid composition. It is essential for the optimal function of numerous enzymes that are involved in mitochondrial energy metabolism (Wikipedia). Cardiolipin biosynthesis occurs mainly in the mitochondria, but there also exists an alternative synthesis route for CDP-diacylglycerol that takes place in the endoplasmic reticulum. This second route may supplement this pathway. All membrane-localized enzymes are coloured dark green in the image. First, dihydroxyacetone phosphate (or glycerone phosphate) from glycolysis is used by the cytosolic enzyme glycerol-3-phosphate dehydrogenase [NAD(+)] to synthesize sn-glycerol 3-phosphate. Second, the mitochondrial outer membrane enzyme glycerol-3-phosphate acyltransferase esterifies an acyl-group to the sn-1 position of sn-glycerol 3-phosphate to form 1-acyl-sn-glycerol 3-phosphate (lysophosphatidic acid or LPA). Third, the enzyme 1-acyl-sn-glycerol-3-phosphate acyltransferase converts LPA into phosphatidic acid (PA or 1,2-diacyl-sn-glycerol 3-phosphate) by esterifying an acyl-group to the sn-2 position of the glycerol backbone. PA is then transferred to the inner mitochondrial membrane to continue cardiolipin synthesis. Fourth, magnesium-dependent phosphatidate cytidylyltransferase catalyzes the conversion of PA into CDP-diacylglycerol. Fifth, CDP-diacylglycerol--glycerol-3-phosphate 3-phosphatidyltransferase synthesizes phosphatidylglycerophosphate (PGP). Sixth, phosphatidylglycerophosphatase and protein-tyrosine phosphatase dephosphorylates PGP to form phosphatidylglycerol (PG). Last, cardiolipin synthase catalyzes the synthesis of cardiolipin by transferring a phosphatidyl group from a second CDP-diacylglycerol to PG. It requires a divalent metal cation cofactor.

Reactions among these elements
1. Dihydroxyacetone phosphate + NADH => Glycerol 3-phosphate + NAD; enzyme: Glycerol-3-phosphate dehydrogenase [NAD(+)], cytoplasmic (GPD1)
2. LysoPA(16:0/0:0) + Arachidonyl-CoA => PA(16:0/20:4(5Z,8Z,11Z,14Z)) + Coenzyme A; enzyme: 1-Acyl-sn-glycerol-3-phosphate acyltransferase epsilon (AGPAT5)
3. Cytidine triphosphate + PA(16:0/20:4(5Z,8Z,11Z,14Z)) => Pyrophosphate + CDP-DG(16:0/20:4(5Z,8Z,11Z,14Z)); enzyme: Phosphatidate cytidylyltransferase 2 (CDS2)
4. CDP-DG(16:0/20:4(5Z,8Z,11Z,14Z)) + Glycerol 3-phosphate => PGP(16:0/20:4(5Z,8Z,11Z,14Z)) + Cytidine monophosphate; enzyme: CDP-diacylglycerol--glycerol-3-phosphate 3-phosphatidyltransferase, mitochondrial (PGS1)

Proteins
Glycerol-3-phosphate dehydrogenase [NAD(+)], cytoplasmic (GPD1, P21695); 1-Acyl-sn-glycerol-3-phosphate acyltransferase epsilon (AGPAT5, Q9NUQ2); Phosphatidate cytidylyltransferase 2 (CDS2, O95674); CDP-diacylglycerol--glycerol-3-phosphate 3-phosphatidyltransferase, mitochondrial (PGS1, Q32NB8); Phosphatidylglycerophosphatase and protein-tyrosine phosphatase 1 (PTPMT1, Q8WUK0); Cardiolipin synthase (CRLS1, Q9UJA2); Glycerol-3-phosphate acyltransferase

Genes in the diagram
GPAM

Metabolites
Arachidonyl-CoA; CDP-DG(16:0/20:4(5Z,8Z,11Z,14Z)); Coenzyme A; Cytidine monophosphate; Cytidine triphosphate; Dihydroxyacetone phosphate; Glycerol 3-phosphate; Hydrogen Ion; LysoPA(16:0/0:0); NAD; NADH; PA(16:0/20:4(5Z,8Z,11Z,14Z)); PG(16:0/16:0); PGP(16:0/20:4(5Z,8Z,11Z,14Z)); Phosphate; Pyrophosphate; Water

References
PMID 16678169, PMID 21173190, PMID 22409430, PMID 18238778, PMID 24549054, PMID 7772607, PMID 14702039, PMID 17974005